# Ribosome biogenesis in eukaryotes - Leclercia sp. Colony189
KEGG pathway ler03008
Organism: Leclercia sp. Colony189 (Prokaryotes > Bacteria > Enterobacteria > Leclercia)
Derived from the reference map by orthology, which does not show that the pathway is active here.
Class: Genetic Information Processing > Translation

[Genes]
* GNG29_16885: ribonuclease III [K03685; EC 3.1.26.3]
* GNG29_02230: oligoribonuclease [K13288; EC 3.1.-.-]
